One subsystem of SRR9205693.asm1 (Gibbons-Lab/2021_microbiome_course_data), a genome-scale metabolic model of an organism or community that the file does not name: 182 reactions and 53 genes (part 2 of 2).
The model file names no subsystems; reactions are grouped by the subsystem or pathway that their identifiers have in BiGG, VMH, KEGG or MetaCyc, so a group may be only a fragment of its pathway.

- ATP [cytosol] + H2O [cytosol] + 1,2-dioctadecanoyl-sn-glycerol 3-phosphate [cytosol] => ADP [cytosol] + H+ [cytosol] + 1,2-dioctadecanoyl-sn-glycerol 3-phosphate [periplasm] + Phosphate [cytosol]. Phosphatidate transport via ABC system (n-C18:0, periplasm), encoded by k141_22_94.
- ATP [cytosol] + H2O [cytosol] + 1,2-dioctadec-11-enoyl-sn-glycerol 3-phosphate [cytosol] => ADP [cytosol] + H+ [cytosol] + 1,2-dioctadec-11-enoyl-sn-glycerol 3-phosphate [periplasm] + Phosphate [cytosol]. Phosphatidate transport via ABC system (n-C18:1, periplasm), encoded by k141_22_94.
- ATP [cytosol] + H2O [cytosol] + Phosphatidylethanolamine (didodecanoyl, n-C12:0) [cytosol] => ADP [cytosol] + H+ [cytosol] + Phosphatidylethanolamine (didodecanoyl, n-C12:0) [periplasm] + Phosphate [cytosol]. Phosphatidylethanolamine transport via ABC system (n-C12:0, periplasm), encoded by k141_22_94.
- ATP [cytosol] + H2O [cytosol] + Phosphatidylethanolamine (ditetradecanoyl, n-C14:0) [cytosol] => ADP [cytosol] + H+ [cytosol] + Phosphatidylethanolamine (ditetradecanoyl, n-C14:0) [periplasm] + Phosphate [cytosol]. Phosphatidylethanolamine transport via ABC system (n-C14:0, periplasm), encoded by k141_22_94.
- ATP [cytosol] + H2O [cytosol] + Phosphatidylethanolamine (ditetradec-7-enoyl, n-C14:1) [cytosol] => ADP [cytosol] + H+ [cytosol] + Phosphatidylethanolamine (ditetradec-7-enoyl, n-C14:1) [periplasm] + Phosphate [cytosol]. Phosphatidylethanolamine transport via ABC system (n-C14:1, periplasm), encoded by k141_22_94.
- ATP [cytosol] + H2O [cytosol] + Phosphatidylethanolamine (dihexadecanoyl, n-C16:0) [cytosol] => ADP [cytosol] + H+ [cytosol] + Phosphatidylethanolamine (dihexadecanoyl, n-C16:0) [periplasm] + Phosphate [cytosol]. Phosphatidylethanolamine transport via ABC system (n-C16:0, periplasm), encoded by k141_22_94.
- ATP [cytosol] + H2O [cytosol] + Phosphatidylethanolamine (dihexadec-9enoyl, n-C16:1) [cytosol] => ADP [cytosol] + H+ [cytosol] + Phosphatidylethanolamine (dihexadec-9enoyl, n-C16:1) [periplasm] + Phosphate [cytosol]. Phosphatidylethanolamine transport via ABC system (n-C16:1, periplasm), encoded by k141_22_94.
- ATP [cytosol] + H2O [cytosol] + Phosphatidylethanolamine (dioctadecanoyl, n-C18:0) [cytosol] => ADP [cytosol] + H+ [cytosol] + Phosphatidylethanolamine (dioctadecanoyl, n-C18:0) [periplasm] + Phosphate [cytosol]. Phosphatidylethanolamine transport via ABC system (n-C18:0, periplasm), encoded by k141_22_94.
- ATP [cytosol] + H2O [cytosol] + Phosphatidylethanolamine (dioctadec-11-enoyl, n-C18:1) [cytosol] => ADP [cytosol] + H+ [cytosol] + Phosphatidylethanolamine (dioctadec-11-enoyl, n-C18:1) [periplasm] + Phosphate [cytosol]. Phosphatidylethanolamine transport via ABC system (n-C18:1, periplasm), encoded by k141_22_94.
- Phosphoenolpyruvate [periplasm] + Phosphate [cytosol] => Phosphoenolpyruvate [cytosol] + Phosphate [periplasm]. Phosphoenolpyruvate phosphate antiporter periplasm, encoded by k141_22_11.
- N-Acetyl-D-glucosamine [periplasm] + Phosphoenolpyruvate [cytosol] => N-Acetyl-D-glucosamine 6-phosphate [cytosol] + Pyruvate [cytosol]. N-Acetyl-D-glucosamine transport via PEP:Pyr PTS  (periplasm), encoded by k141_50_61 or (k141_50_61 and k141_50_62).
- Cellobiose [extracellular space] + Phosphoenolpyruvate [cytosol] => 6-Phospho-beta-D-glucosyl-(1,4)-D-glucose [cytosol] + Pyruvate [cytosol]. Cellobiose transport via PEPPyr PTS, encoded by k141_50_62 or (k141_50_61 and k141_50_62).
- N,N'-diacetylchitobiose [periplasm] + Phosphoenolpyruvate [cytosol] => Diacetylchitobiose-6-phosphate [cytosol] + Pyruvate [cytosol]. Chitobiose transport via PEP:Pyr PTS (periplasm), encoded by k141_50_62 or (k141_50_61 and k141_50_62).
- D-Fructose [periplasm] + Phosphoenolpyruvate [cytosol] => D-Fructose 6-phosphate [cytosol] + Pyruvate [cytosol]. Fructose transport via PEP:Pyr PTS (f6p generating) (periplasm), encoded by k141_50_61 or (k141_50_61 and k141_50_62).
- D-Fructose [periplasm] + Phosphoenolpyruvate [cytosol] => D-Fructose 1-phosphate [cytosol] + Pyruvate [cytosol]. D-fructose transport via PEP:Pyr PTS (periplasm), encoded by k141_50_62 or (k141_50_60 and k141_50_61) or (k141_50_60 and k141_50_61 and k141_50_62).
- D-Glucose [periplasm] + Phosphoenolpyruvate [cytosol] => D-Glucose 6-phosphate [cytosol] + Pyruvate [cytosol]. D-glucose transport via PEP:Pyr PTS (periplasm), encoded by k141_50_61 or (k141_50_61 and k141_50_62).
- Maltose [periplasm] + Phosphoenolpyruvate [cytosol] => Maltose 6'-phosphate [cytosol] + Pyruvate [cytosol]. Maltose transport via PEP:Pyr PTS (periplasm), encoded by k141_50_61 or (k141_50_61 and k141_50_62).
- D-Mannose [periplasm] + Phosphoenolpyruvate [cytosol] => D-Mannose 6-phosphate [cytosol] + Pyruvate [cytosol]. D-mannose transport via PEP:Pyr PTS (periplasm), encoded by k141_50_61 or (k141_50_61 and k141_50_62).
- D-Mannitol [periplasm] + Phosphoenolpyruvate [cytosol] => D-Mannitol 1-phosphate [cytosol] + Pyruvate [cytosol]. Mannitol transport via PEP:Pyr PTS (periplasm), encoded by (k141_50_60 and k141_50_61) or (k141_50_61 and k141_50_62) or (k141_50_60 and k141_50_61 and k141_50_62).
- Phosphoenolpyruvate [cytosol] + Sucrose [periplasm] => Pyruvate [cytosol] + Sucrose 6-phosphate [cytosol]. Sucrose transport via PEP:Pyr  (periplasm), encoded by k141_50_61 and k141_50_62.
- Phosphoenolpyruvate [cytosol] + Trehalose [periplasm] => Pyruvate [cytosol] + Alpha,alpha'-Trehalose 6-phosphate [cytosol]. Trehalose transport via PEP:Pyr PTS (periplasm) (EC 2.7.1.69), encoded by k141_50_61 or (k141_50_61 and k141_50_62).
- ATP [cytosol] + H2O [cytosol] + Phosphatidylglycerol (didodecanoyl, n-C12:0) [cytosol] => ADP [cytosol] + H+ [cytosol] + Phosphatidylglycerol (didodecanoyl, n-C12:0) [periplasm] + Phosphate [cytosol]. Phosphatidylglycerol transport via ABC system (n-C12:0, periplasm), encoded by k141_22_94.
- ATP [cytosol] + H2O [cytosol] + Phosphatidylglycerol (ditetradecanoyl, n-C14:0) [cytosol] => ADP [cytosol] + H+ [cytosol] + Phosphatidylglycerol (ditetradecanoyl, n-C14:0) [periplasm] + Phosphate [cytosol]. Phosphatidylglycerol transport via ABC system (n-C14:0, periplasm), encoded by k141_22_94.
- ATP [cytosol] + H2O [cytosol] + Phosphatidylglycerol (ditetradec-7-enoyl, n-C14:1) [cytosol] => ADP [cytosol] + H+ [cytosol] + Phosphatidylglycerol (ditetradec-7-enoyl, n-C14:1) [periplasm] + Phosphate [cytosol]. Phosphatidylglycerol transport via ABC system (n-C14:1, periplasm), encoded by k141_22_94.
- ATP [cytosol] + H2O [cytosol] + Phosphatidylglycerol (dihexadecanoyl, n-C16:0) [cytosol] => ADP [cytosol] + H+ [cytosol] + Phosphatidylglycerol (dihexadecanoyl, n-C16:0) [periplasm] + Phosphate [cytosol]. Phosphatidylglycerol transport via ABC system (n-C16:0, periplasm), encoded by k141_22_94.
- ATP [cytosol] + H2O [cytosol] + Phosphatidylglycerol (dihexadec-9-enoyl, n-C16:1) [cytosol] => ADP [cytosol] + H+ [cytosol] + Phosphatidylglycerol (dihexadec-9-enoyl, n-C16:1) [periplasm] + Phosphate [cytosol]. Phosphatidylglycerol transport via ABC system (n-C16:1, periplasm), encoded by k141_22_94.
- ATP [cytosol] + H2O [cytosol] + Phosphatidylglycerol (dioctadecanoyl, n-C18:0) [cytosol] => ADP [cytosol] + H+ [cytosol] + Phosphatidylglycerol (dioctadecanoyl, n-C18:0) [periplasm] + Phosphate [cytosol]. Phosphatidylglycerol transport via ABC system (n-C18:0, periplasm), encoded by k141_22_94.
- ATP [cytosol] + H2O [cytosol] + Phosphatidylglycerol (dioctadec-11-enoyl, n-C18:1) [cytosol] => ADP [cytosol] + H+ [cytosol] + Phosphatidylglycerol (dioctadec-11-enoyl, n-C18:1) [periplasm] + Phosphate [cytosol]. Phosphatidylglycerol transport via ABC system (n-C18:1, periplasm), encoded by k141_22_94.
- ATP [cytosol] + H2O [cytosol] + Phosphatidylglycerophosphate (didodecanoyl, n-C12:0) [cytosol] => ADP [cytosol] + H+ [cytosol] + Phosphatidylglycerophosphate (didodecanoyl, n-C12:0) [periplasm] + Phosphate [cytosol]. Phosphatidylglycerophosphate transport via ABC system (n-C12:0, periplasm), encoded by k141_22_94.
- ATP [cytosol] + H2O [cytosol] + Phosphatidylglycerophosphate (ditetradecanoyl, n-C14:0) [cytosol] => ADP [cytosol] + H+ [cytosol] + Phosphatidylglycerophosphate (ditetradecanoyl, n-C14:0) [periplasm] + Phosphate [cytosol]. Phosphatidylglycerophosphate transport via ABC system (n-C14:0, periplasm), encoded by k141_22_94.
- ATP [cytosol] + H2O [cytosol] + Phosphatidylglycerophosphate (ditetradec-7-enoyl, n-C14:1) [cytosol] => ADP [cytosol] + H+ [cytosol] + Phosphatidylglycerophosphate (ditetradec-7-enoyl, n-C14:1) [periplasm] + Phosphate [cytosol]. Phosphatidylglycerophosphate transport via ABC system (n-C14:1, periplasm), encoded by k141_22_94.
- ATP [cytosol] + H2O [cytosol] + Phosphatidylglycerophosphate (dihexadecanoyl, n-C16:0) [cytosol] => ADP [cytosol] + H+ [cytosol] + Phosphatidylglycerophosphate (dihexadecanoyl, n-C16:0) [periplasm] + Phosphate [cytosol]. Phosphatidylglycerophosphate transport via ABC system (n-C16:0, periplasm), encoded by k141_22_94.
- ATP [cytosol] + H2O [cytosol] + Phosphatidylglycerophosphate (dihexadec-9-enoyl, n-C16:1) [cytosol] => ADP [cytosol] + H+ [cytosol] + Phosphatidylglycerophosphate (dihexadec-9-enoyl, n-C16:1) [periplasm] + Phosphate [cytosol]. Phosphatidylglycerophosphate transport via ABC system (n-C16:1, periplasm), encoded by k141_22_94.
- ATP [cytosol] + H2O [cytosol] + Phosphatidylglycerophosphate (dioctadecanoyl, n-C18:0) [cytosol] => ADP [cytosol] + H+ [cytosol] + Phosphatidylglycerophosphate (dioctadecanoyl, n-C18:0) [periplasm] + Phosphate [cytosol]. Phosphatidylglycerophosphate transport via ABC system (n-C18:0, periplasm), encoded by k141_22_94.
- ATP [cytosol] + H2O [cytosol] + Phosphatidylglycerophosphate (dioctadec-11-enoyl, n-C18:1) [cytosol] => ADP [cytosol] + H+ [cytosol] + Phosphatidylglycerophosphate (dioctadec-11-enoyl, n-C18:1) [periplasm] + Phosphate [cytosol]. Phosphatidylglycerophosphate transport via ABC system (n-C18:1, periplasm), encoded by k141_22_94.
- ATP [cytosol] + H2O [cytosol] + Protoheme [periplasm] => ADP [cytosol] + H+ [cytosol] + Protoheme [cytosol] + Phosphate [cytosol]. Protoheme transport via ABC system  periplasm to cytosol, encoded by k141_61_355.
- H2O [cytosol] + Diphosphate [cytosol] => H+ [periplasm] + 2 Phosphate [cytosol]. Inorganic diphosphatase (one proton translocation) (periplasm) (EC 3.6.1.1), encoded by k141_63_46.
- ATP [cytosol] + H2O [cytosol] + L-Prolinylglycine [periplasm] => ADP [cytosol] + H+ [cytosol] + Phosphate [cytosol] + L-Prolinylglycine [cytosol]. L-Prolinylglycine (Pro-Gly) transport via ABC system (periplasm), encoded by k141_5_28.
- ATP [cytosol] + H2O [cytosol] + L-Proline [periplasm] => ADP [cytosol] + H+ [cytosol] + Phosphate [cytosol] + L-Proline [cytosol]. L-proline transport via ABC system (periplasm), encoded by k141_40_25 or k141_47_77 or k141_61_88 or k141_9_19.
- ATP [cytosol] + H2O [cytosol] + Putrescine [periplasm] => ADP [cytosol] + H+ [cytosol] + Phosphate [cytosol] + Putrescine [cytosol]. Putrescine transport via ABC system (periplasm) (EC 3.6.3.31), encoded by k141_22_15 or k141_50_34.
- P-methyltoluene [periplasm] => P-methyltoluene [cytosol]. P methyltoluene passive diffusion, no gene assigned.
- 3 hydroxyheptanoic acid [periplasm] <=> 3 hydroxyheptanoic acid [cytosol]. R 3 Hydroxy acid transport diffusion C70   periplasm, no gene assigned.
- 3 Hydroxy 5 phenylpentanoic acic [periplasm] <=> 3 Hydroxy 5 phenylpentanoic acic [cytosol]. R 3 Hydroxyphenyl acid transport diffusion C50   periplasm, no gene assigned.
- 3 Hydroxy 6 phenylhexanoic acid [periplasm] <=> 3 Hydroxy 6 phenylhexanoic acid [cytosol]. R 3 Hydroxyphenyl acid transport diffusion C60   periplasm, no gene assigned.
- 3 Hydroxy 7 phenylheptanoic acid [periplasm] <=> 3 Hydroxy 7 phenylheptanoic acid [cytosol]. R 3 Hydroxyphenyl acid transport diffusion C70   periplasm, no gene assigned.
- 3 Hydroxy 8 phenyloctanoic acid [periplasm] <=> 3 Hydroxy 8 phenyloctanoic acid [cytosol]. R 3 Hydroxyphenyl acid transport diffusion C80   periplasm, no gene assigned.
- ATP [cytosol] + H2O [cytosol] + D-Ribose [periplasm] => ADP [cytosol] + H+ [cytosol] + Phosphate [cytosol] + D-Ribose [cytosol]. D-ribose transport via ABC system (periplasm) (EC 3.6.3.17), encoded by k141_22_19 or k141_47_194 or k141_66_10.
- H+ [periplasm] + L-Rhamnose [periplasm] => H+ [cytosol] + L-Rhamnose [cytosol]. L-rhamnose transport via proton symport (periplasm), encoded by k141_47_213.
- ATP [cytosol] + H2O [cytosol] + Salmochelin-S4 [cytosol] => ADP [cytosol] + H+ [cytosol] + Phosphate [cytosol] + Salmochelin-S4 [periplasm]. Salmochelin S4 transport via ABC system periplasm, encoded by k141_22_94.
- ATP [cytosol] + H2O [cytosol] + Sulfite [periplasm] => ADP [cytosol] + H+ [cytosol] + Phosphate [cytosol] + Sulfite [cytosol]. Sulfite transport via ABC system (periplasm), encoded by k141_5_28 or k141_63_202.
- ATP [cytosol] + H2O [cytosol] + Spermidine [periplasm] => ADP [cytosol] + H+ [cytosol] + Phosphate [cytosol] + Spermidine [cytosol]. Spermidine transport via ABC system (periplasm) (EC 3.6.3.31), encoded by k141_50_34.
- Succinate [periplasm] <=> Succinate [cytosol]. Succinate transport via diffusion in (periplasm), encoded by k141_55_6.
- H+ [periplasm] + Thymidine [periplasm] => H+ [cytosol] + Thymidine [cytosol]. Thymidine transport in via proton symport (periplasm), encoded by k141_7_31.
- ATP [cytosol] + H2O [cytosol] + L-Threonine [periplasm] => ADP [cytosol] + H+ [cytosol] + Phosphate [cytosol] + L-Threonine [cytosol]. L-threonine transport via ABC system (periplasm), encoded by k141_39_180 or k141_9_19 or (k141_39_180 and k141_9_19).
- 2 4 6 Trinitrotoluene [periplasm] => 2 4 6 Trinitrotoluene [cytosol]. Trinitrotoluene transport via diffusion  periplasm to cytosol  irreversible, no gene assigned.
- Toluene [periplasm] => Toluene [cytosol]. Toluene transport via diffusion, no gene assigned.
- H+ [periplasm] + Tetracycline [periplasm] => H+ [cytosol] + Tetracycline [cytosol]. Tetracycline transport, no gene assigned.
- Urea [periplasm] <=> Urea [cytosol]. Urea transport via facilitate diffusion (periplasm), no gene assigned.
- H+ [periplasm] + Uridine [periplasm] => H+ [cytosol] + Uridine [cytosol]. Uridine transport in via proton symport (periplasm), encoded by k141_7_31.
- ATP [cytosol] + H2O [cytosol] + L-Valine [periplasm] => ADP [cytosol] + H+ [cytosol] + Phosphate [cytosol] + L-Valine [cytosol]. L-valine transport via ABC system (periplasm), encoded by k141_39_180 or k141_40_25 or k141_9_19 or (k141_22_19 and k141_9_19) or (k141_39_180 and k141_9_19).
- H+ [periplasm] + Xanthosine [periplasm] => H+ [cytosol] + Xanthosine [cytosol]. Xanthosine transport via proton symport (periplasm), encoded by k141_7_31.
- H+ [periplasm] + D-Xylose [periplasm] => H+ [cytosol] + D-Xylose [cytosol]. D-xylose transport in via proton symport (periplasm), encoded by k141_61_205.
- H+ [periplasm] + Potassium [periplasm] + Zinc [cytosol] => H+ [cytosol] + Potassium [cytosol] + Zinc [periplasm]. Zinc transport out via antiport (periplasm), encoded by k141_61_71 or k141_63_241 or (k141_47_446 and k141_61_71) or (k141_47_446 and k141_63_241).
- L-Arabinose [periplasm] + ATP [cytosol] + H2O [cytosol] => ADP [cytosol] + L-Arabinose [cytosol] + H+ [cytosol] + Phosphate [cytosol]. L-arabinose transport via ABC system (periplasm) (EC 3.6.3.17), encoded by k141_23_2.
- L-Arabinose [cytosol] + H+ [periplasm] => L-Arabinose [periplasm] + H+ [cytosol]. L-arabinose transport via proton antiport (periplasm), encoded by k141_40_17.
- L-Arabinose [periplasm] + H+ [periplasm] => L-Arabinose [cytosol] + H+ [cytosol]. L-arabinose transport via proton symport (periplasm), encoded by k141_42_19 or k141_61_205.
- ATP [cytosol] + D-Carnitine [periplasm] + H2O [cytosol] => ADP [cytosol] + D-Carnitine [cytosol] + H+ [cytosol] + Phosphate [cytosol]. D-carnitine transport via ABC system (periplasm), encoded by k141_61_88.
- D-Carnitine [cytosol] + L-Carnitine [periplasm] => D-Carnitine [periplasm] + L-Carnitine [cytosol]. L-carnitine/D-carnitine antiporter (periplasm), no gene assigned.
- ATP [cytosol] + Chromate [periplasm] + H2O [cytosol] => ADP [cytosol] + Chromate [cytosol] + H+ [cytosol] + Phosphate [cytosol]. Chromate transport via ABC system (periplasm), encoded by k141_5_28 or k141_63_202.
- Chromate [cytosol] + H+ [periplasm] => Chromate [periplasm] + H+ [cytosol]. Chromate transport out via proton antiport (cytoplasm to periplasm), encoded by k141_41_12 and k141_41_13.
- ATP [cytosol] + L-Cysteine [cytosol] + H2O [cytosol] => ADP [cytosol] + L-Cysteine [periplasm] + H+ [cytosol] + Phosphate [cytosol]. L-cysteine export via ABC system (cytoplasm to periplasm) (EC 3.6.3.21), encoded by k141_22_94.
- ATP [cytosol] + L-Cysteine [periplasm] + H2O [cytosol] => ADP [cytosol] + L-Cysteine [cytosol] + H+ [cytosol] + Phosphate [cytosol]. L-cysteine uptake via ABC system (periplasm) (EC 3.6.3.21), encoded by k141_47_8.
- L-Cysteine [cytosol] => L-Cysteine [periplasm]. L-cysteine export via facilitated transport, encoded by k141_63_208.
- D Arabinose [periplasm] + ATP [cytosol] + H2O [cytosol] => ADP [cytosol] + D Arabinose [cytosol] + H+ [cytosol] + Phosphate [cytosol]. D-arabinose transport via ABC system (periplasm), encoded by k141_23_2.
- D Arabinose [cytosol] + H+ [periplasm] => D Arabinose [periplasm] + H+ [cytosol]. D-arabinose transport via proton antiport (periplasm), encoded by k141_40_17.
- D Arabinose [periplasm] + H+ [periplasm] => D Arabinose [cytosol] + H+ [cytosol]. D-arabinose transport via proton symport (periplasm), encoded by k141_42_19 or k141_61_205.
- Fe2+ [periplasm] + GTP [cytosol] + H2O [cytosol] => Fe2+ [cytosol] + GDP [cytosol] + H+ [cytosol] + Phosphate [cytosol]. Iron (II) transport via ABC system (GTP) (periplasm), encoded by k141_50_44.
- Fe2+ [cytosol] + H+ [periplasm] + Potassium [periplasm] => Fe2+ [periplasm] + H+ [cytosol] + Potassium [cytosol]. Iron(II) transport out via antiport (periplasm), encoded by k141_61_71 or k141_63_241 or (k141_47_446 and k141_61_71) or (k141_47_446 and k141_63_241).
- Formate [periplasm] + H+ [periplasm] => Formate [cytosol] + H+ [cytosol]. Formate transport via proton symport (uptake only, periplasm), encoded by k141_63_169.
- Formate [cytosol] => Formate [periplasm]. Formate transport via diffusion (cytoplasm to periplasm), encoded by k141_63_169.
- ATP [cytosol] + Glycine betaine [periplasm] + H2O [cytosol] => ADP [cytosol] + Glycine betaine [cytosol] + H+ [cytosol] + Phosphate [cytosol]. Glycine betaine transport via ABC system (periplasm), encoded by k141_47_77 or k141_50_34 or k141_9_19.
- Glycine betaine [cytosol] + H+ [periplasm] => Glycine betaine [periplasm] + H+ [cytosol]. Glycine betaine transport via proton antiport (periplasm), no gene assigned.
- Glycine [periplasm] + Sodium [periplasm] => Glycine [cytosol] + Sodium [cytosol]. Glycine transport in via sodium symport (periplasm), encoded by k141_61_233.
- Glycine [cytosol] <=> Glycine [periplasm]. Glycine transport via facillitated diffusion, no gene assigned.
- H+ [periplasm] + Melibiose [periplasm] => H+ [cytosol] + Melibiose [cytosol]. Melibiose transport in via symport (periplasm), no gene assigned.
- H+ [periplasm] + Melibiose [cytosol] => H+ [cytosol] + Melibiose [periplasm]. Melibiose transport in via antiport (periplasm), encoded by k141_40_17.

Subsystem: Transport, Inner Membrane